GCA_023347275.1 (dienerlab/2026_strain_course): pyruvate fermentation to acetone
Organism: an organism or community that the file does not name
21 reactions and 1 gene.

1. Succinyl-CoA:acetyl-CoA C-acyltransferase, EC 2.3.1.16, 2.3.1.9
   CoA + 3-Oxoadipyl-CoA -> Acetyl-CoA + Succinyl-CoA  (cytosol)
   Genes: CP094468_1_797

2. Acetyl-CoA:acetyl-CoA C-acetyltransferase, EC 2.3.1.16, 2.3.1.9
   2 Acetyl-CoA <-> CoA + Acetoacetyl-CoA  (cytosol)
   Genes: CP094468_1_797

3. acetyl-CoA:propanoyl-CoA 2-C-acetyltransferase, EC 2.3.1.16, 2.3.1.9
   Acetyl-CoA + Propionyl-CoA <-> CoA + 2-Methylacetoacetyl-CoA  (cytosol)
   Genes: CP094468_1_797

4. butanoyl-CoA:acetyl-CoA C-butanoyltransferase, EC 2.3.1.16, 2.3.1.9
   Acetyl-CoA + Butyryl-CoA <-> CoA + 3-Oxohexanoyl-CoA  (cytosol)
   Genes: CP094468_1_797

5. Octanoyl-CoA:acetyl-CoA C-acyltransferase, EC 2.3.1.16, 2.3.1.9
   Acetyl-CoA + Octanoyl-CoA <-> CoA + 3-Oxodecanoyl-CoA  (cytosol)
   Genes: CP094468_1_797

6. myristoyl-CoA:acetylCoA C-myristoyltransferase, EC 2.3.1.16, 2.3.1.9
   Acetyl-CoA + Myristoyl-CoA <-> CoA + 3-Oxopalmitoyl-CoA  (cytosol)
   Genes: CP094468_1_797

7. Decanoyl-CoA:acetyl-CoA C-acyltransferase, EC 2.3.1.16, 2.3.1.9
   Acetyl-CoA + Decanoyl-CoA <-> CoA + 3-Oxododecanoyl-CoA  (cytosol)
   Genes: CP094468_1_797

8. Hexanoyl-CoA:acetyl-CoA C-acyltransferase, EC 2.3.1.16, 2.3.1.9
   Acetyl-CoA + Hexanoyl-CoA <-> CoA + 3-Oxooctanoyl-CoA  (cytosol)
   Genes: CP094468_1_797

9. rxn03796, EC 2.3.1.16, 2.3.1.9
   CoA + Benzoyl acetyl-CoA <-> H+ + Acetyl-CoA + Benzoyl-CoA  (cytosol)
   Genes: CP094468_1_797

10. Acyl-CoA:acetyl-CoA C-acyltransferase, EC 2.3.1.16, 2.3.1.9
   Acetyl-CoA + Acyl-CoA <-> CoA + 3-Oxoacyl-CoA  (cytosol)
   Genes: CP094468_1_797

11. pyruvate ferredoxin oxidoreductase, EC 1.2.7.1
   H+ + CO2 + Acetyl-CoA + 2 Reducedferredoxin <-> Pyruvate + CoA + 2 Oxidizedferredoxin  (cytosol)

12. Lauroyl-CoA:acetyl-CoA C-acyltransferase, EC 2.3.1.16, 2.3.1.9
   Acetyl-CoA + Lauroyl-CoA <-> CoA + 3-Oxotetradecanoyl-CoA  (cytosol)
   Genes: CP094468_1_797

13. rxn07681, EC 2.3.1.16, 2.3.1.9
   Acetyl-CoA + OPC6-CoA <-> CoA + 3-Oxo-OPC8-CoA  (cytosol)
   Genes: CP094468_1_797

14. rxn07685, EC 2.3.1.16, 2.3.1.9
   Acetyl-CoA + OPC4-CoA <-> CoA + 3-Oxo-OPC6-CoA  (cytosol)
   Genes: CP094468_1_797

15. rxn07689, EC 2.3.1.16, 2.3.1.9
   Acetyl-CoA + (+)-7-Isojasmonic acid CoA <-> CoA + 3-Oxo-OPC4-CoA  (cytosol)
   Genes: CP094468_1_797

16. rxn07727, EC 2.3.1.16, 2.3.1.9
   Acetyl-CoA + (4Z,7Z,10Z,13Z,16Z,19Z)-Docosahexaenoyl-CoA <-> CoA + (6Z,9Z,12Z,15Z,18Z,21Z)-3-Oxotetracosahexa-6,9,12,15,18,21-enoyl-CoA  (cytosol)
   Genes: CP094468_1_797

17. rxn07743, EC 2.3.1.16, 2.3.1.9
   Acetyl-CoA + (4Z,7Z,10Z,13Z,16Z)-Docosapentaenoyl-CoA <-> CoA + (6Z,9Z,12Z,15Z,18Z)-3-Oxotetracosapenta-6,9,12,15,18-enoyl-CoA  (cytosol)
   Genes: CP094468_1_797

18. 7-methyl-3-oxo-6-octenoyl-CoA:acetyl-CoA C-acyltransferase, EC 2.3.1.16, 2.3.1.9
   CoA + 7-Methyl-3-oxo-6-octenoyl-CoA <-> Acetyl-CoA + 5-Methylhex-4-enoyl-CoA  (cytosol)
   Genes: CP094468_1_797

19. 3-methylcrotonyl-CoA:acetyl-CoA C-acyltransferase, EC 2.3.1.16, 2.3.1.9
   CoA + 5-Methyl-3-oxo-4-hexenoyl-CoA <-> H+ + Acetyl-CoA + Dimethylacryloyl-CoA  (cytosol)
   Genes: CP094468_1_797

20. acetyl-CoA C-acyltransferase, putative / 3-ketoacyl-CoA thiolase, putative, EC 2.3.1.16, 2.3.1.9
   CoA + 3alpha,7alpha-Dihydroxy-5beta-24-oxocholestanoyl-CoA -> Propionyl-CoA + Chenodeoxyglycocholoyl-CoA  (cytosol)
   Genes: CP094468_1_797

21. 3-ketoacyl-CoA thiolase, EC 2.3.1.16, 2.3.1.9
   CoA + 3-Oxostearoyl-CoA -> H+ + Acetyl-CoA + Palmitoyl-CoA  (cytosol)
   Genes: CP094468_1_797